Pathway: Sulfur cycle - Bacillus inaquosorum
KEGG pathway biq01320
Organism: Bacillus inaquosorum (Prokaryotes > Bacteria > Bacilli > Bacillus)
Projected from a reference pathway through KEGG orthologs, so not all of it need apply to this organism.
Class: Pathway map

Assimilatory sulfate reduction, sulfate => H2S (module M00176, complete in this genome)
1. Sulfate => Adenylyl sulfate. ATP + Sulfate <=> Diphosphate + Adenylyl sulfate (R00529, EC 2.7.7.4). Catalysed by sulfate adenylyltransferase: sat (AN935_05660), sat (AN935_08145).
2. Adenylyl sulfate => 3'-Phosphoadenylyl sulfate. ATP + Adenylyl sulfate <=> ADP + 3'-Phosphoadenylyl sulfate (R00509, EC 2.7.1.25). Catalysed by adenylylsulfate kinase: AN935_05655, AN935_08150.
3. 3'-Phosphoadenylyl sulfate => Sulfite. Thioredoxin + 3'-Phosphoadenylyl sulfate <=> Thioredoxin disulfide + Sulfite + Adenosine 3',5'-bisphosphate (R02021, EC 1.8.4.8). Catalysed by phosphoadenosine phosphosulfate reductase: AN935_05665, AN935_08135.
4. Sulfite => Hydrogen sulfide. Hydrogen sulfide + 3 NADP+ + 3 H2O <=> Sulfite + 3 NADPH + 3 H+ (R00858, EC 1.8.1.2). Catalysed by sulfite reductase (NADPH) flavoprotein alpha-component: AN935_16835; sulfite reductase (NADPH) hemoprotein beta-component: AN935_16830.

Further reactions
- Hydrogen sulfide => L-Cysteine. O-Acetyl-L-serine + Hydrogen sulfide <=> L-Cysteine + Acetate (R00897, EC 2.5.1.47). Catalysed by cysteine synthase: AN935_00365, AN935_15010.

Modules complete in this genome
- Cysteine biosynthesis, serine => cysteine (M00021)
- Assimilatory sulfate reduction, sulfate => H2S (M00176)
